Glutamine Metabolism in Saccharomyces cerevisiae S288C
Subsystem of yeast_model (ImNotaGit/MTA), a genome-scale metabolic model of Saccharomyces cerevisiae S288C. It holds 4 reactions and 6 genes.

reaction | equation | compartment | EC | gene rule | PMID
Anthranilate synthase | chorismate + L-Glutamine => Anthranilate + L-Glutamate + H + Pyruvate | cytosol | 4.1.3.27 | TRP2 and TRP3 | -
Glutamine synthetase | ATP + L-Glutamate + Ammonium => ADP + L-Glutamine + H + Phosphate | cytosol | 6.3.1.2 | GLN1 | -
Glutamine-fructose-6-phosphate transaminase | D-Fructose-6-phosphate + L-Glutamine => D-Glucosamine-6-phosphate + L-Glutamate | cytosol | 2.6.1.16 | YMR085W or GFA1 or YMR084W | -
Glutaminase | L-Glutamine + H2O => L-Glutamate + Ammonium | cytosol | 1.4.1.13, 1.4.7.1, 3.5.1.2 | - | -